Monoterpenoid biosynthesis in an organism or community that the file does not name
Subsystem of model.sbml (mishakula-group/BioEMMA_article), a genome-scale metabolic model of an organism or community that the file does not name. It holds 3 reactions and 1 gene.
The model file names no subsystems; reactions are grouped by the subsystem or pathway that their identifiers have in BiGG, VMH, KEGG or MetaCyc, so a group may be only a fragment of its pathway.

1. (-)-Limonene,NADPH:oxygen oxidoreductase (6-hydroxylating) (rxn01786_c), EC 1.14.13.48
   NADPH + O2 + H+ + Limonene → H2O + NADP + (-)-trans-Carveol  (cytosol)
   Genes: ag:AAC25032

2. Carveol Dehydrogenase (rxn19263_c), EC 1.1.1.243
   NADP + (-)-trans-Carveol ⇌ NADPH + H+ + Carvol  (cytosol)
   Genes: ag:AAC25032

3. (-)-Limonene,NADPH:oxygen oxidoreductase (7-hydroxylating) (rxn01788_c), EC 1.14.13.49
   NADPH + O2 + H+ + Limonene → H2O + NADP + Perillyl alcohol  (cytosol)
   Genes: ag:AAC25032